Pyrimidine catabolism in Streptococcus agalactiae GB00900
Subsystem of AGORA2 Streptococcus agalactiae GB00900, a genome-scale metabolic model of Streptococcus agalactiae GB00900, version 2.01. It holds 12 reactions and 13 genes.

1. ATP:2-deoxy-5-hydroxymethylcytidine-5-diphosphate phosphotransferase (2DOHMC5DPT)
   2-Deoxy-5-hydroxymethylcytidine-5-diphosphate + ATP <-> 2-Deoxy-5-hydroxymethylcytidine-5-triphosphate + ADP  (cytosol)
   Genes: WP_000438314.1

2. dCMP deaminase irreversible (DCMPDAi)
   dCMP + Water + proton -> dUMP + Ammonium  (cytosol)
   Genes: SAG0352_RS0106975

3. 5-Nucleotidase (dUMP) (NTD1), EC 3.1.3.5, 3.1.3.89
   dUMP + Water -> Deoxyuridine + hydrogenphosphate  (cytosol)
   Genes: SAG0352_RS0102395

4. dCTP aminohydrolase (dUMP-forming) (DCTPAH)
   dCTP + 2 Water -> dUMP + Ammonium + Diphosphate  (cytosol)
   Genes: SAG0352_RS0101155 or WP_000526762.1

5. DUTP Diphosphatase (DUTPDP), EC 3.6.1.-, 3.6.1.23, 3.6.1.9
   dUTP + Water -> dUMP + proton + Diphosphate  (cytosol)
   Genes: (SAG0352_RS0110600 or WP_000049186.1) or (SAG0352_RS0110460 or WP_000905327.1)

6. 5-Nucleotidase (UMP) (NTD2), EC 3.1.3.5
   Water + UMP -> hydrogenphosphate + Uridine  (cytosol)
   Genes: SAG0352_RS0102395

7. Pyrimidine-Nucleoside Phosphorylase (Uracil) (PYNP2r), EC 2.4.2.2, 2.4.2.3
   hydrogenphosphate + Uridine <-> alpha-D-Ribose 1-phosphate + uracil  (cytosol)
   Genes: SAG0352_RS0105385 or udp or SAG0352_RS0108890

8. 5-Nucleotidase (dCMP) (NTD3), EC 3.1.3.5, 3.1.3.89
   dCMP + Water -> Deoxycytidine + hydrogenphosphate  (cytosol)
   Genes: SAG0352_RS0102395

9. Deoxycytidine Deaminase (DCYTD), EC 3.5.4.5
   Deoxycytidine + Water + proton -> Deoxyuridine + Ammonium  (cytosol)
   Genes: (SAG0352_RS0101155 or WP_000526762.1) or SAG0352_RS0108315

10. 5-Nucleotidase (CMP) (NTD4), EC 3.1.3.5, 3.1.3.91
   CMP + Water -> Cytidine + hydrogenphosphate  (cytosol)
   Genes: SAG0352_RS0102395

11. Cytidine Deaminase (CYTD), EC 3.5.4.5
   Cytidine + Water + proton -> Ammonium + Uridine  (cytosol)
   Genes: (SAG0352_RS0101155 or WP_000526762.1) or SAG0352_RS0108315

12. 5-Nucleotidase (dTMP) (NTD5), EC 3.1.3.35, 3.1.3.5, 3.1.3.89
   dTMP + Water -> hydrogenphosphate + Thymidine  (cytosol)
   Genes: SAG0352_RS0102395

Genes: WP_000438314.1, SAG0352_RS0101155, WP_000526762.1, SAG0352_RS0108315, SAG0352_RS0106975, SAG0352_RS0110600, WP_000049186.1, SAG0352_RS0110460, WP_000905327.1, SAG0352_RS0102395, SAG0352_RS0105385, udp, SAG0352_RS0108890